Reactions with no subsystem in Geobacillus thermodenitrificans (strain NG80-2) (part 2 of 6)
Subsystem of Path2Models BMID000000141494, a genome-scale metabolic model of Geobacillus thermodenitrificans (strain NG80-2). It holds 834 reactions and 580 genes.

140. methanol:hydrogen-peroxide oxidoreductase (MNXR4427_i), EC 1.11.1.21, 1.11.1.6, 1.11.1.7
   2 H2O + formaldehyde <=> methanol + hydrogen peroxide  (intracellular)
   Genes: GTNG_1561

141. MNXR62022_i, EC 3.1.1.61
   methanol + peptidyl-glutamate <=> a protein-L-glutamate--O5-methyl-ester + H2O  (intracellular)
   Genes: MetaCyc_GIXT_1165_MONOMER

142. MNXR61903_i, EC 2.1.1.80
   S-adenosyl-L-methionine + peptidyl-glutamate <=> a protein-L-glutamate--O5-methyl-ester + S-adenosyl-L-homocysteine  (intracellular)
   Genes: MetaCyc_GIXT_2221_MONOMER

143. MNXR17541_i, EC 2.1.1.-
   H(+) + S-adenosyl-L-homocysteine + cobalt-precorrin-7 <=> S-adenosyl-L-methionine + cobalt-precorrin-6B  (intracellular)
   Genes: MetaCyc_GIXT_1768_MONOMER

144. MNXR1262_i
   H(+) + cobalt-precorrin-6A + NADPH <=> cobalt-precorrin-6B + NADP(+)  (intracellular)
   Genes: MetaCyc_GIXT_1771_MONOMER

145. MNXR24265_i, EC 1.6.5.-
   3 H(+) + methyl-1,4-benzoquinone + NADPH <=> methyl-1,4-benzoquinol + NADP(+)  (intracellular)
   Genes: MetaCyc_GIXT_968_MONOMER

146. MNXR61626_i, EC 1.1.1.157
   H(+) + NADPH + acetoacetyl-CoA <=> (S)-3-hydroxybutanoyl-CoA(4-) + NADP(+)  (intracellular)
   Genes: MetaCyc_GIXT_1243_MONOMER or MetaCyc_GIXT_1995_MONOMER or MetaCyc_GIXT_3433_MONOMER

147. MNXR62429_i, EC 1.1.1.35
   H(+) + NADH(2-) + acetoacetyl-CoA <=> (S)-3-hydroxybutanoyl-CoA(4-) + NAD(+)  (intracellular)
   Genes: MetaCyc_GIXT_3055_MONOMER

148. MNXR22555_i, EC 1.2.1.3
   H2O + D-glyceraldehyde 3-phosphate + NAD(+) <=> 2 H(+) + NADH(2-) + 3-phospho-D-glycerate  (intracellular)
   Genes: MetaCyc_GIXT_3213_MONOMER

149. MNXR37199_i, EC 1.1.1.18
   H(+) + NADH(2-) + 2D-2,3,5/4,6-pentahydroxycyclohexanone <=> myo-inositol + NAD(+)  (intracellular)
   Genes: MetaCyc_GIXT_1894_MONOMER

150. RXN-13872
   NAD(+) <=> cyclic ADP-ribose: C15H20N5O13P2 + nicotinamide  (intracellular)

151. RXN-13873
   cyclic ADP-ribose: C15H20N5O13P2 + H2O <=> ADP-D-ribose + H(+)  (intracellular)

152. MNXR24001_i, EC 1.2.1.3
   H2O + NAD(+) + 3-dimethylsulfoniopropionaldehyde <=> 2 H(+) + NADH(2-) + S,S-dimethyl-beta-propiothetin  (intracellular)
   Genes: MetaCyc_GIXT_3213_MONOMER

153. MNXR20269_i, EC 1.1.1.122
   H(+) + NADH(2-) + a D-threo-aldono-1,5-lactone <=> a D-threo-aldose + NAD(+)  (intracellular)
   Genes: MetaCyc_GIXT_2330_MONOMER

154. MNXR64144_i, EC 1.2.1.-
   H2O + fatty aldehyde + NAD(+) <=> 2 H(+) + NADH(2-) + a 2,3,4-saturated fatty acid  (intracellular)
   Genes: MetaCyc_GIXT_3213_MONOMER

155. MNXR61858_i, EC 6.2.1.3
   diphosphate(3-) + AMP + a 2,3,4-saturated fatty acyl CoA <=> CoA + ATP + a 2,3,4-saturated fatty acid  (intracellular)
   Genes: MetaCyc_GIXT_964_MONOMER or MetaCyc_GIXT_1242_MONOMER or MetaCyc_GIXT_1409_MONOMER or MetaCyc_GIXT_2694_MONOMER or MetaCyc_GIXT_2763_MONOMER

156. MNXR62414_i, EC 1.2.1.3
   2 H(+) + NADH(2-) + (2-trans-6-trans)-farnesoate <=> (2E,6E)-farnesal + H2O + NAD(+)  (intracellular)
   Genes: MetaCyc_GIXT_3213_MONOMER

157. RXN66-479
   phytenal: C20H38O + NAD(+) + H2O <=> phytenate: C20H37O2 + NADH(2-) + 2 H(+)  (intracellular)

158. MNXR63220_i, EC 1.2.1.3
   H2O + fatty aldehyde + NAD(+) <=> H(+) + NADH(2-) + fatty acid anion  (intracellular)
   Genes: MetaCyc_GIXT_3213_MONOMER

159. Acid:protein ligase (AMP-forming) (MNXR59249_i), EC 6.2.1.19
   ATP + fatty acid anion + protein polypeptide chain <=> diphosphate(3-) + AMP + an acyl-protein thioester  (intracellular)
   Genes: MetaCyc_GIXT_2112_MONOMER or MetaCyc_GIXT_2113_MONOMER

160. MNXR20176_i, EC 6.3.4.15
   a biotinylated [BCCP monomer] + diphosphate(3-) + AMP <=> a [biotin-carboxyl-carrier protein monomer] + ATP + biotin  (intracellular)

161. MNXR49040_i, EC 2.8.1.6
   H(+) + biotin + 2 5'-deoxyadenosine + 2 L-methionine zwitterion + an unsulfurated sulfur acceptor <=> dethiobiotin(1-) + 2 S-adenosyl-L-methionine + S-sulfanyl-[acceptor]  (intracellular)
   Genes: MetaCyc_GIXT_1490_MONOMER

162. MNXR49618_i
   an L-cysteine desulfurase + S-sulfanyl-[acceptor] <=> an [L-cysteine desulfurase]-S-sulfanyl-L-cysteine + a sulfur acceptor  (intracellular)
   Genes: MetaCyc_GIXT_3039_MONOMER or MetaCyc_GIXT_2609_MONOMER

163. MNXR24160_i, EC 2.8.1.7
   L-cysteine zwitterion + an L-cysteine desulfurase <=> L-alanine zwitterion + an [L-cysteine desulfurase]-S-sulfanyl-L-cysteine  (intracellular)
   Genes: MetaCyc_GIXT_3039_MONOMER or MetaCyc_GIXT_2609_MONOMER

164. MNXR22265_i
   AMP + an L-cysteine desulfurase + a thiocarboxy-adenylated-[ThiS-Protein] <=> an [L-cysteine desulfurase]-S-sulfanyl-L-cysteine + a carboxy-adenylated-[ThiS sulfur-carrier protein]  (intracellular)

165. MNXR24017_i, EC 2.7.7.73
   diphosphate(3-) + a carboxy-adenylated-[ThiS sulfur-carrier protein] <=> a ThiS sulfur-carrier protein + ATP  (intracellular)

166. MNXR24802_i, EC 2.8.1.10
   2-iminoacetate + 1-deoxy-D-xylulose 5-phosphate(2-) + a thiocarboxy-adenylated-[ThiS-Protein] <=> a ThiS sulfur-carrier protein + 2 H2O + (R,Z)- 2-(2-carboxy-4-methylthiazol-5(2H)-ylidene)ethyl phosphate  (intracellular)
   Genes: MetaCyc_GIXT_610_MONOMER

167. MNXR62641_i, EC 2.5.1.3
   2 H(+) + 2-Methyl-4-amino-5-hydroxymethylpyrimidine diphosphate + (R,Z)- 2-(2-carboxy-4-methylthiazol-5(2H)-ylidene)ethyl phosphate <=> diphosphate(3-) + CO(2) + thiamine(1+) monophosphate(2-)  (intracellular)
   Genes: MetaCyc_GIXT_1434_MONOMER

168. MNXR37883_i, EC 2.3.1.41
   CO(2) + a 3-oxo-dodecanoyl-[acp] + holo-[acyl-carrier protein] <=> a decanoyl-[acp] + a malonyl-[acp]  (intracellular)
   Genes: MetaCyc_GIXT_755_MONOMER or MetaCyc_GIXT_756_MONOMER

169. MNXR23951_i, EC 1.3.1.9
   H(+) + NADH(2-) + a trans-Δ2-decenoyl-[acp] <=> a decanoyl-[acp] + NAD(+)  (intracellular)

170. MNXR63795_i, EC 2.3.1.41
   H(+) + a decanoyl-[acp] + malonyl-CoA <=> CoA + CO(2) + a 3-oxo-dodecanoyl-[acp]  (intracellular)
   Genes: MetaCyc_GIXT_647_MONOMER or MetaCyc_GIXT_755_MONOMER or MetaCyc_GIXT_756_MONOMER or MetaCyc_GIXT_1239_MONOMER or MetaCyc_GIXT_1428_MONOMER or MetaCyc_GIXT_1519_MONOMER

171. MNXR23874_i, EC 1.1.1.100
   H(+) + NADPH + a 3-oxo-dodecanoyl-[acp] <=> a (R)-3-hydroxydodecanoyl-[acp] + NADP(+)  (intracellular)
   Genes: MetaCyc_GIXT_960_MONOMER or MetaCyc_GIXT_1602_MONOMER or MetaCyc_GIXT_2108_MONOMER

172. MNXR23875_i, EC 4.2.1.59
   H2O + a trans dodec-2-enoyl-[acp] <=> a (R)-3-hydroxydodecanoyl-[acp]  (intracellular)

173. D-Gluconate:NADP+ 5-oxidoreductase (MNXR7181_i), EC 1.1.1.69
   H(+) + NADPH + 5-dehydro-D-gluconate <=> D-gluconate + NADP(+)  (intracellular)
   Genes: MetaCyc_GIXT_963_MONOMER

174. MNXR24132_i, EC 1.3.1.10
   H(+) + a trans-Δ3-cis-Δ5-dodecenoyl-[acp] + NADPH <=> a cis-Δ5-dodecenoyl-[acp] + NADP(+)  (intracellular)
   Genes: MetaCyc_GIXT_518_MONOMER or MetaCyc_GIXT_785_MONOMER

175. MNXR37315_i, EC 2.3.1.41
   a 3-oxo-cis-Δ7-tetradecenoyl-[acp] + CO(2) + holo-[acyl-carrier protein] <=> a cis-Δ5-dodecenoyl-[acp] + a malonyl-[acp]  (intracellular)
   Genes: MetaCyc_GIXT_755_MONOMER or MetaCyc_GIXT_756_MONOMER

176. MNXR64018_i, EC 2.3.1.41
   a cis-delta19-C38:1-[acp] + a malonyl-[acp] <=> a cis-delta21-3-oxo-C40:1-[acp] + CO(2) + holo-[acyl-carrier protein]  (intracellular)
   Genes: MetaCyc_GIXT_755_MONOMER or MetaCyc_GIXT_756_MONOMER

177. MNXR64043_i, EC 1.1.1.100
   H(+) + a cis-delta21-3-oxo-C40:1-[acp] + NADPH <=> a cis-delta21-3-hydroxyC40:1-[acp] + NADP(+)  (intracellular)
   Genes: MetaCyc_GIXT_960_MONOMER or MetaCyc_GIXT_1602_MONOMER or MetaCyc_GIXT_2108_MONOMER

178. MNXR20971_i, EC 1.3.1.10
   H(+) + a trans-Δ3-cis-Δ9-hexadecenoyl-[acp] + NADPH <=> NADP(+) + a palmitoleoyl-[acp]  (intracellular)
   Genes: MetaCyc_GIXT_518_MONOMER or MetaCyc_GIXT_785_MONOMER

179. MNXR37888_i, EC 3.1.2.14
   H2O + a palmitoleoyl-[acp] <=> H(+) + holo-[acyl-carrier protein] + palmitoleate  (intracellular)

180. MNXR37479_i
   intracellular S0 + holo-[acyl-carrier protein] <=> a perthiol + intracellular S0  (intracellular)

181. MNXR37480_i
   a DsrEFH complex + a perthiol <=> [DsrEFH complex] persulfide + holo-[acyl-carrier protein]  (intracellular)

182. MNXR21810_i
   a DsrEFH complex + [DsrC] persulfide <=> [DsrEFH complex] persulfide + a DsrC sulfur carrier protein  (intracellular)

183. MNXR21792_i
   a DsrC protein with an intramolecular disulfide bond <=> a DsrC sulfur carrier protein  (intracellular)

184. MNXR21790_i, EC 1.8.99.1
   3 H2O + [DsrC] persulfide <=> HSO(3)(-) + a DsrC sulfur carrier protein  (intracellular)
   Genes: MetaCyc_GIXT_1341_MONOMER or MetaCyc_GIXT_1342_MONOMER

185. AMP,sulfite:acceptor oxidoreductase (adenosine-5'-phosphosulfate-forming) (MNXR56711_i), EC 1.8.99.2
   2 H(+) + AMP + HSO(3)(-) + an oxidized electron acceptor <=> AH2 + adenosine 5'-phosphosulfate  (intracellular)
   Genes: MetaCyc_GIXT_437_MONOMER

186. succinate:acceptor oxidoreductase (MNXR56677_i), EC 1.3.99.1
   AH2 + fumarate(2-) <=> succinate(2-) + an oxidized electron acceptor  (intracellular)
   Genes: GTNG_2599 or GTNG_2600 or GTNG_2601 or MetaCyc_GIXT_2676_MONOMER

187. MNXR63289_i
   H(+) + 2-acetyllactate + an oxidized electron acceptor <=> CO(2) + butane-2,3-dione + AH2  (intracellular)

188. formate:acceptor oxidoreductase (MNXR57340_i), EC 1.1.99.33
   H(+) + formate + an oxidized electron acceptor <=> CO(2) + AH2  (intracellular)
   Genes: MetaCyc_GIXT_512_MONOMER or MetaCyc_GIXT_1652_MONOMER

189. donor:hydrogen-peroxide oxidoreductase (MNXR59494_i), EC 1.11.1.16, 1.11.1.21, 1.11.1.7
   2 H2O + an oxidized electron acceptor <=> hydrogen peroxide + AH2  (intracellular)
   Genes: MetaCyc_GIXT_1634_MONOMER

190. MNXR58323_i, EC 1.14.19.-, 1.14.19.6
   2 H2O + linoleate + an oxidized electron acceptor <=> AH2 + oleate + dioxygen  (intracellular)
   Genes: MetaCyc_GIXT_2049_MONOMER

191. (R)-2-hydroxy-acid:acceptor 2-oxidoreductase (MNXR56597_i), EC 1.1.99.6
   pyruvate + AH2 <=> (R)-lactate + an oxidized electron acceptor  (intracellular)
   Genes: MetaCyc_GIXT_413_MONOMER

192. NADPH:acceptor oxidoreductase (MNXR56260_i), EC 1.6.99.1, 1.6.99.6
   H(+) + NADPH + an oxidized electron acceptor <=> AH2 + NADP(+)  (intracellular)
   Genes: MetaCyc_GIXT_2340_MONOMER or MetaCyc_GIXT_3466_MONOMER

193. D-amino-acid:(acceptor) oxidoreductase (deaminating) (MNXR60369_i), EC 1.4.99.1
   H2O + a D-amino acid + an oxidized electron acceptor <=> H(+) + NH4(+) + AH2 + a 2-oxocarboxylate  (intracellular)
   Genes: MetaCyc_GIXT_1324_MONOMER

194. NADH:acceptor oxidoreductase (MNXR56309_i), EC 1.6.99.3, 1.6.99.5
   H(+) + NADH(2-) + an oxidized electron acceptor <=> AH2 + NAD(+)  (intracellular)
   Genes: MetaCyc_GIXT_495_MONOMER or MetaCyc_GIXT_2056_MONOMER or MetaCyc_GIXT_2999_MONOMER or MetaCyc_GIXT_3387_MONOMER

195. MNXR62680_i, EC 1.3.99.-
   AH2 + (2E)-3-[(3aS,4S,5R,7aS)-5-hydroxy-7a-methyl-1-oxo-octahydro-1H-inden-4-yl]prop-2-enoyl-CoA <=> 5-hydroxy-3-[(3aS,4S,5R,7aS)-7a-methyl-1,5-dioxo-octahydro-1H-inden-4-yl]propanoyl-CoA + an oxidized electron acceptor  (intracellular)
   Genes: MetaCyc_GIXT_500_MONOMER

196. MNXR22342_i, EC 1.1.1.145
   H(+) + NADPH + 3-[(3aS,4S,7aS)-7a-methyl-1,5-dioxo-octahydro-1H-inden-4-yl]propanoyl-CoA <=> 5-hydroxy-3-[(3aS,4S,5R,7aS)-7a-methyl-1,5-dioxo-octahydro-1H-inden-4-yl]propanoyl-CoA + NADP(+)  (intracellular)

197. MNXR3146_i, EC 1.1.1.86
   H(+) + (S)-2-hydroxy-2-ethyl-3-oxobutanoate + NADPH <=> (2R,3R)-2,3-dihydroxy-3-methylpentanoate + NADP(+)  (intracellular)
   Genes: MetaCyc_GIXT_2665_MONOMER

198. Acyl-[acyl-carrier protein]:NADP+ oxidoreductase (MNXR56664_i), EC 1.3.1.10, 1.3.1.39
   H(+) + a trans-2-enoyl-[acyl-carrier protein] + NADPH <=> NADP(+) + acyl-[acyl-carrier protein]  (intracellular)
   Genes: MetaCyc_GIXT_518_MONOMER or MetaCyc_GIXT_785_MONOMER

199. MNXR61508_i, EC 2.3.1.41
   CO(2) + a 3-oxoacyl-[acp] + holo-[acyl-carrier protein] <=> a malonyl-[acp] + acyl-[acyl-carrier protein]  (intracellular)
   Genes: MetaCyc_GIXT_755_MONOMER or MetaCyc_GIXT_756_MONOMER

200. MNXR37880_i, EC 2.3.1.41
   CO(2) + a 3-oxo-hexanoyl-[acp] + holo-[acyl-carrier protein] <=> a butyryl-[acp] + a malonyl-[acp]  (intracellular)
   Genes: MetaCyc_GIXT_755_MONOMER or MetaCyc_GIXT_756_MONOMER

201. MNXR23948_i, EC 1.3.1.9
   H(+) + NADH(2-) + a crotonyl-[acp] <=> a butyryl-[acp] + NAD(+)  (intracellular)

202. MNXR63792_i, EC 2.3.1.41
   H(+) + a butyryl-[acp] + malonyl-CoA <=> CoA + CO(2) + a 3-oxo-hexanoyl-[acp]  (intracellular)
   Genes: MetaCyc_GIXT_647_MONOMER or MetaCyc_GIXT_755_MONOMER or MetaCyc_GIXT_756_MONOMER or MetaCyc_GIXT_1239_MONOMER or MetaCyc_GIXT_1428_MONOMER or MetaCyc_GIXT_1519_MONOMER

203. MNXR23864_i, EC 1.1.1.100
   H(+) + NADPH + a 3-oxo-hexanoyl-[acp] <=> an (R)-3-hydroxyhexanoyl-[acp] + NADP(+)  (intracellular)
   Genes: MetaCyc_GIXT_647_MONOMER or MetaCyc_GIXT_1114_MONOMER or MetaCyc_GIXT_1213_MONOMER or MetaCyc_GIXT_1239_MONOMER or MetaCyc_GIXT_1428_MONOMER or MetaCyc_GIXT_1519_MONOMER or MetaCyc_GIXT_2755_MONOMER

204. MNXR23865_i, EC 4.2.1.59
   H2O + a trans hex-2-enoyl-[acp] <=> an (R)-3-hydroxyhexanoyl-[acp]  (intracellular)

205. MNXR21512_i, EC 1.3.1.10
   H(+) + an enoylpimelyl-[acp] methyl ester + NADPH <=> a pimelyl-[acp] methyl ester + NADP(+)  (intracellular)
   Genes: MetaCyc_GIXT_518_MONOMER or MetaCyc_GIXT_785_MONOMER

206. MNXR20967_i, EC 1.3.1.10
   H(+) + a trans-Δ3-cis-Δ7-tetradecenoyl-[acp] + NADPH <=> a cis-Δ7-tetradecenoyl-[acp] + NADP(+)  (intracellular)
   Genes: MetaCyc_GIXT_518_MONOMER or MetaCyc_GIXT_785_MONOMER

207. MNXR37316_i, EC 2.3.1.41
   a 3-oxo-cis-Δ9-hexadecenoyl-[acp] + CO(2) + holo-[acyl-carrier protein] <=> a cis-Δ7-tetradecenoyl-[acp] + a malonyl-[acp]  (intracellular)
   Genes: MetaCyc_GIXT_755_MONOMER or MetaCyc_GIXT_756_MONOMER

208. MNXR64033_i, EC 2.3.1.41
   a cis-delta7-C26:1-[acp] + a malonyl-[acp] <=> a cis-delta9-3-oxo-C28:1-[acp] + CO(2) + holo-[acyl-carrier protein]  (intracellular)
   Genes: MetaCyc_GIXT_755_MONOMER or MetaCyc_GIXT_756_MONOMER

209. MNXR64035_i, EC 1.1.1.100
   H(+) + a cis-delta9-3-oxo-C28:1-[acp] + NADPH <=> a cis-delta9-3-hydroxyC28:1-[acp] + NADP(+)  (intracellular)
   Genes: MetaCyc_GIXT_960_MONOMER or MetaCyc_GIXT_1602_MONOMER or MetaCyc_GIXT_2108_MONOMER

210. MNXR21508_i, EC 1.3.1.10
   H(+) + an enoylglutaryl-[acp] methyl ester + NADPH <=> a glutaryl-[acp] methyl ester + NADP(+)  (intracellular)
   Genes: MetaCyc_GIXT_518_MONOMER or MetaCyc_GIXT_785_MONOMER

211. MNXR37413_i, EC 2.3.1.41
   a 3-oxo-pimelyl-[acp] methyl ester + CO(2) + holo-[acyl-carrier protein] <=> a glutaryl-[acp] methyl ester + a malonyl-[acp]  (intracellular)
   Genes: MetaCyc_GIXT_755_MONOMER or MetaCyc_GIXT_756_MONOMER

212. MNXR64084_i, EC 2.3.1.41
   a cis-delta15-C34:1-[acp] + a malonyl-[acp] <=> a cis-delta17-3-oxo-C36:1-[acp] + CO(2) + holo-[acyl-carrier protein]  (intracellular)
   Genes: MetaCyc_GIXT_755_MONOMER or MetaCyc_GIXT_756_MONOMER

213. MNXR64086_i, EC 1.1.1.100
   H(+) + a cis-delta17-3-oxo-C36:1-[acp] + NADPH <=> a cis-delta17-3-hydroxyC36:1-[acp] + NADP(+)  (intracellular)
   Genes: MetaCyc_GIXT_1114_MONOMER or MetaCyc_GIXT_1213_MONOMER or MetaCyc_GIXT_2755_MONOMER

214. MNXR20718_i, EC 1.-.-.-
   an oxidized nitroaromatic compound + NADPH <=> a reduced nitroaromatic compound + NADP(+)  (intracellular)
   Genes: MetaCyc_GIXT_947_MONOMER

215. magnesium-protoporphyrin IX monomethyl ester (oxidative) cyclase (MNXR56195_i), EC 1.14.13.81
   5 H2O + 3 NADP(+) + divinyl protochlorophyllide a <=> 3 H(+) + 3 dioxygen + 3 NADPH + magnesium-protoporphyrin IX 13-monomethyl ester  (intracellular)
   Genes: MetaCyc_GIXT_903_MONOMER

216. MNXR61914_i, EC 1.9.3.1
   2 H2O + 4 ferricytochrome c <=> 4 a reduced c-type cytochrome + dioxygen  (intracellular)

217. MNXR61449_i, EC 1.10.2.2
   2 a reduced c-type cytochrome + L-glutamine residue <=> an ubiquinol + 2 ferricytochrome c  (intracellular)

218. MNXR64189_i, EC 1.3.5.1
   succinate(2-) + L-glutamine residue <=> an ubiquinol + fumarate(2-)  (intracellular)
   Genes: MetaCyc_GIXT_2677_MONOMER

219. MNXR63940_i, EC 1.7.99.4
   nitrite + H2O + L-glutamine residue <=> an ubiquinol + nitrate  (intracellular)
   Genes: MetaCyc_GIXT_724_MONOMER or MetaCyc_GIXT_725_MONOMER or MetaCyc_GIXT_726_MONOMER or MetaCyc_GIXT_727_MONOMER or MetaCyc_GIXT_1792_MONOMER or MetaCyc_GIXT_1793_MONOMER or MetaCyc_GIXT_1794_MONOMER or MetaCyc_GIXT_1795_MONOMER

220. MNXR62045_i, EC 1.6.5.3
   5 H(+) + NADH(2-) + L-glutamine residue <=> 4 H(+) + an ubiquinol + NAD(+)  (intracellular)
   Genes: MetaCyc_GIXT_2056_MONOMER or MetaCyc_GIXT_2999_MONOMER or MetaCyc_GIXT_3387_MONOMER or MetaCyc_GIXT_3385_MONOMER or MetaCyc_GIXT_3386_MONOMER or MetaCyc_GIXT_3388_MONOMER or MetaCyc_GIXT_3389_MONOMER or MetaCyc_GIXT_3390_MONOMER or MetaCyc_GIXT_3391_MONOMER or MetaCyc_GIXT_3392_MONOMER or MetaCyc_GIXT_3393_MONOMER or MetaCyc_GIXT_3394_MONOMER or MetaCyc_GIXT_3395_MONOMER

221. MNXR63900_i, EC 1.1.5.3
   L-glutamine residue + sn-glycerol 3-phosphate(2-) <=> an ubiquinol + glycerone phosphate  (intracellular)
   Genes: MetaCyc_GIXT_2168_MONOMER

222. MNXR62394_i, EC 1.2.5.1
   H2O + pyruvate + L-glutamine residue <=> CO(2) + an ubiquinol + acetate  (intracellular)
   Genes: MetaCyc_GIXT_691_MONOMER

223. MNXR63912_i, EC 1.6.5.3, 1.6.5.9
   H(+) + NADH(2-) + L-glutamine residue <=> an ubiquinol + NAD(+)  (intracellular)
   Genes: MetaCyc_GIXT_2056_MONOMER or MetaCyc_GIXT_2999_MONOMER or MetaCyc_GIXT_3387_MONOMER

224. MNXR62271_i, EC 1.1.5.5
   ethanol + L-glutamine residue <=> an ubiquinol + acetaldehyde  (intracellular)
   Genes: MetaCyc_GIXT_1834_MONOMER

225. MNXR63948_i, EC 1.3.5.2, 1.3.99.11
   (S)-dihydroorotate + L-glutamine residue <=> an ubiquinol + orotate  (intracellular)
   Genes: MetaCyc_GIXT_1082_MONOMER

226. MNXR52443_i, EC 1.3.5.2
   orotate + a menaquinol <=> (S)-dihydroorotate + a menaquinone  (intracellular)
   Genes: MetaCyc_GIXT_1082_MONOMER

227. MNXR52426_i, EC 1.7.5.1
   2 H(+) + nitrite + H2O + a menaquinone <=> 2 H(+) + nitrate + a menaquinol  (intracellular)
   Genes: MetaCyc_GIXT_724_MONOMER or MetaCyc_GIXT_725_MONOMER or MetaCyc_GIXT_726_MONOMER or MetaCyc_GIXT_727_MONOMER or MetaCyc_GIXT_1792_MONOMER or MetaCyc_GIXT_1793_MONOMER or MetaCyc_GIXT_1794_MONOMER or MetaCyc_GIXT_1795_MONOMER

228. MNXR52112_i, EC 1.3.5.4
   succinate(2-) + a menaquinone <=> a menaquinol + fumarate(2-)  (intracellular)
   Genes: MetaCyc_GIXT_2677_MONOMER

229. MNXR62553_i, EC 1.7.5.2
   H2O + dinitrogen oxide + a menaquinone <=> 2 nitric oxide + a menaquinol  (intracellular)
   Genes: MetaCyc_GIXT_714_MONOMER or MetaCyc_GIXT_1702_MONOMER

230. MNXR52452_i, EC 1.1.5.4
   a menaquinol + oxaloacetate <=> a menaquinone + (S)-malate  (intracellular)

231. MNXR63934_i, EC 1.3.5.3
   protoporphyrinogen(2-) + 3 a menaquinone <=> 3 a menaquinol + Protoporphyrin  (intracellular)

232. MNXR37177_i, EC 1.1.5.4
   a quinone + (S)-malate <=> a quinol + oxaloacetate  (intracellular)
   Genes: MetaCyc_GIXT_1457_MONOMER or MetaCyc_GIXT_1322_MONOMER

233. NADPH:quinone oxidoreductase (MNXR60400_i), EC 1.6.5.10, 1.6.5.2
   H(+) + a quinone + NADPH <=> a quinol + NADP(+)  (intracellular)
   Genes: MetaCyc_GIXT_968_MONOMER or MetaCyc_GIXT_2340_MONOMER or MetaCyc_GIXT_3466_MONOMER

234. MNXR32099_i, EC 1.3.1.54
   H(+) + NADPH + precorrin-6A <=> NADP(+) + precorrin-6B  (intracellular)
   Genes: MetaCyc_GIXT_1771_MONOMER

235. 2-dehydro-D-gluconate:NADP+ 2-oxidoreductase (MNXR1609_i), EC 1.1.1.274
   H(+) + NADPH + 2,5-didehydro-D-gluconate <=> NADP(+) + 2-dehydro-D-gluconate  (intracellular)
   Genes: MetaCyc_GIXT_852_MONOMER

236. reduced-riboflavin:NADP+ oxidoreductase (MNXR2261_i), EC 1.5.1.30, 1.5.1.41
   2 H(+) + riboflavin + NADPH <=> H(+) + reduced riboflavin + NADP(+)  (intracellular)
   Genes: MetaCyc_GIXT_1572_MONOMER or MetaCyc_GIXT_3068_MONOMER or MetaCyc_GIXT_3074_MONOMER

237. MNXR22677_i
   H(+) + N-acetyl-L-2-aminoadipate 6-phosphate + NADPH <=> N-acetyl-L-2-aminoadipate semialdehyde + NADP(+) + phosphate  (intracellular)
   Genes: MetaCyc_GIXT_741_MONOMER

238. RXN-14014
   (4S)-4-hydroxy-2,3,4,5-tetrahydro-(2S)-dipicolinate + NADPH + H(+) <=> (S)-2,3,4,5-tetrahydrodipicolinate(2-) + NADP(+) + H2O  (intracellular)
   Genes: MetaCyc_GIXT_2198_MONOMER

239. MNXR6836_i, EC 1.1.1.131
   H(+) + D-mannuronate + NADPH <=> D-mannonate + NADP(+)  (intracellular)
   Genes: MetaCyc_GIXT_1843_MONOMER

240. MNXR37188_i, EC 1.1.1.57
   H(+) + NADH(2-) + keto-D-fructuronate <=> D-mannonate + NAD(+)  (intracellular)

241. MNXR20704_i, EC 1.2.1.3
   H2O + octanal + NAD(+) <=> 2 H(+) + NADH(2-) + octanoate  (intracellular)
   Genes: MetaCyc_GIXT_342_MONOMER or MetaCyc_GIXT_397_MONOMER or MetaCyc_GIXT_1343_MONOMER or MetaCyc_GIXT_1903_MONOMER or MetaCyc_GIXT_1942_MONOMER or MetaCyc_GIXT_1975_MONOMER or MetaCyc_GIXT_2025_MONOMER

242. MNXR64148_i, EC 1.2.1.-
   H2O + fatty aldehyde + NAD(+) <=> 2 H(+) + NADH(2-) + a straight chain 2,3,4-saturated fatty acid  (intracellular)

243. MNXR64149_i, EC 6.2.1.-
   diphosphate(3-) + AMP + a straight chain 2,3,4-saturated fatty acyl CoA <=> CoA + ATP + a straight chain 2,3,4-saturated fatty acid  (intracellular)
   Genes: MetaCyc_GIXT_964_MONOMER or MetaCyc_GIXT_1409_MONOMER or MetaCyc_GIXT_2694_MONOMER or MetaCyc_GIXT_2763_MONOMER

244. MNXR22914_i, EC 1.1.1.1
   H(+) + NADH(2-) + 3-methylthiopropanal <=> 3-methylthiopropanol + NAD(+)  (intracellular)
   Genes: MetaCyc_GIXT_1834_MONOMER

245. MNXR64215_i, EC 1.1.1.-
   H2O + 2 NAD(+) + UDP-N-acetyl-alpha-D-mannosamine <=> 3 H(+) + 2 NADH(2-) + UDP-N-acetyl-beta-D-mannosaminouronate  (intracellular)
   Genes: MetaCyc_GIXT_3191_MONOMER

246. MNXR61882_i, EC 1.1.1.90
   H(+) + NADH(2-) + an aromatic aldehyde <=> phenol + NAD(+)  (intracellular)
   Genes: MetaCyc_GIXT_1783_MONOMER

247. R03979 (MNXR15511_i), EC 3.1.8.1
   H2O + aryl dialkyl phosphate <=> phenol + dialkyl phosphate  (intracellular)
   Genes: MetaCyc_GIXT_1429_MONOMER

248. aryl-sulfate sulfohydrolase (MNXR59230_i), EC 3.1.6.1
   H(+) + phenol + sulfate <=> aryl sulfate + H2O  (intracellular)
   Genes: MetaCyc_GIXT_221_MONOMER or MetaCyc_GIXT_3315_MONOMER

249. Secondary_alcohol:NAD+ oxidoreductase (MNXR8926_i), EC 1.1.1.1, 1.1.1.-
   H(+) + NADH(2-) + ketone <=> a secondary alcohol + NAD(+)  (intracellular)
   Genes: MetaCyc_GIXT_1359_MONOMER or MetaCyc_GIXT_1834_MONOMER

250. MNXR21100_i, EC 1.1.1.1
   H(+) + NADH(2-) + 3-methoxy-4-hydroxyphenylglycolaldehyde <=> 3-methoxy-4-hydroxyphenylglycol + NAD(+)  (intracellular)
   Genes: MetaCyc_GIXT_1834_MONOMER

251. RXN66-478
   phytol + NAD(+) <=> phytenal: C20H38O + NADH(2-) + H(+)  (intracellular)
   Genes: MetaCyc_GIXT_1834_MONOMER

252. MNXR10135_i, EC 1.1.1.90
   H(+) + NADH(2-) + 3-chlorobenzaldehyde <=> NAD(+) + 3-chlorobenzyl alcohol  (intracellular)
   Genes: MetaCyc_GIXT_1783_MONOMER

253. 3-Methylbutanol:NAD(P) oxidoreductase (MNXR16261_i), EC 1.1.1.1, 1.1.1.265
   H(+) + NADH(2-) + 3-methylbutanal <=> isoamylol + NAD(+)  (intracellular)
   Genes: MetaCyc_GIXT_1834_MONOMER

254. MNXR22689_i, EC 1.1.1.1
   H(+) + NADH(2-) + 3-indoleglycolaldehyde <=> NAD(+) + indole-3-glycol  (intracellular)
   Genes: MetaCyc_GIXT_1834_MONOMER

255. MNXR22890_i, EC 1.1.1.1
   H(+) + NADH(2-) + isobutyraldehyde <=> isobutanol + NAD(+)  (intracellular)
   Genes: MetaCyc_GIXT_1834_MONOMER

256. MNXR22908_i, EC 1.1.1.1
   H(+) + NADH(2-) + 2-methylbutanal <=> 2-methylbutan-1-ol + NAD(+)  (intracellular)
   Genes: MetaCyc_GIXT_1834_MONOMER

257. 4-(phosphonooxy)threonine:NAD oxidoreductase (MNXR16307_i), EC 1.1.1.262
   NADH(2-) + 3-ammonio-2-oxopropyl phosphate(1-) + CO(2) <=> 4-(phosphonooxy)-L-threonine + NAD(+)  (intracellular)
   Genes: MetaCyc_GIXT_3327_MONOMER

258. MNXR4977_i, EC 1.1.1.58
   H(+) + NADH(2-) + D-tagaturonate <=> D-altronate + NAD(+)  (intracellular)

259. MNXR63156_i, EC 1.2.1.10
   H(+) + NADH(2-) + isobutyryl-CoA <=> CoA + isobutyraldehyde + NAD(+)  (intracellular)
   Genes: MetaCyc_GIXT_3248_MONOMER

260. MNXR22886_i, EC 4.1.1.72
   H(+) + 3-methyl-2-oxobutanoate <=> CO(2) + isobutyraldehyde  (intracellular)
   Genes: MetaCyc_GIXT_2667_MONOMER

261. MNXR63788_i, EC 2.3.1.41
   H(+) + a palmitoyl-[acp] + malonyl-CoA <=> a 3-oxo-stearoyl-[acp] + CoA + CO(2)  (intracellular)
   Genes: MetaCyc_GIXT_755_MONOMER or MetaCyc_GIXT_756_MONOMER

262. RXN3O-1803
   a palmitoyl-[acp] + a malonyl-[acp] <=> a 3-oxo-stearoyl-[acp] + CO(2) + holo-[acyl-carrier protein]  (intracellular)
   Genes: MetaCyc_GIXT_647_MONOMER or MetaCyc_GIXT_755_MONOMER or MetaCyc_GIXT_756_MONOMER or MetaCyc_GIXT_1239_MONOMER or MetaCyc_GIXT_1428_MONOMER or MetaCyc_GIXT_1519_MONOMER

263. MNXR23932_i, EC 1.1.1.100
   H(+) + a 3-oxo-stearoyl-[acp] + NADPH <=> a (R)-3-hydroxystearoyl-[acp] + NADP(+)  (intracellular)
   Genes: MetaCyc_GIXT_647_MONOMER or MetaCyc_GIXT_1114_MONOMER or MetaCyc_GIXT_1213_MONOMER or MetaCyc_GIXT_1239_MONOMER or MetaCyc_GIXT_1428_MONOMER or MetaCyc_GIXT_1519_MONOMER or MetaCyc_GIXT_2755_MONOMER

264. MNXR23933_i, EC 4.2.1.59
   a trans-octadec-2-enoyl-[acp] + H2O <=> a (R)-3-hydroxystearoyl-[acp]  (intracellular)

265. MNXR23894_i
   H(+) + a cis-vaccen-2-enoyl-[acp] + NADPH <=> a cis-vaccenoyl-[acp] + NADP(+)  (intracellular)

266. MNXR37890_i, EC 3.1.2.14
   H(+) + cis-vaccenate + holo-[acyl-carrier protein] <=> a cis-vaccenoyl-[acp] + H2O  (intracellular)

267. nitric oxide, NADPH2:oxygen oxidoreductase (MNXR3850_i), EC 1.14.12.17
   H(+) + 2 nitrate + NADP(+) <=> 2 nitric oxide + 2 dioxygen + NADPH  (intracellular)
   Genes: MetaCyc_GIXT_1705_MONOMER

268. R09996 (MNXR21517_i)
   dioxygen + dinitrogen <=> 2 nitric oxide  (intracellular)

269. MNXR22275_i, EC 1.7.9.-
   H2O + 2 an oxidized pseudoazurin + dinitrogen oxide <=> 2 H(+) + a reduced pseudoazurin + 2 nitric oxide  (intracellular)
   Genes: MetaCyc_GIXT_714_MONOMER or MetaCyc_GIXT_1702_MONOMER

270. MNXR62050_i, EC 1.7.2.5
   H2O + 2 ferricytochrome c + dinitrogen oxide <=> 2 H(+) + 2 a reduced c-type cytochrome + 2 nitric oxide  (intracellular)
   Genes: MetaCyc_GIXT_714_MONOMER or MetaCyc_GIXT_1702_MONOMER

271. MNXR62554_i, EC 1.7.2.4
   H2O + 2 ferricytochrome c + dinitrogen <=> 2 H(+) + 2 a reduced c-type cytochrome + dinitrogen oxide  (intracellular)
   Genes: MetaCyc_GIXT_1814_MONOMER

272. MNXR61471_i, EC 1.7.2.2
   7 H(+) + nitrite + 6 a reduced c-type cytochrome <=> NH4(+) + 2 H2O + 6 ferricytochrome c  (intracellular)
   Genes: MetaCyc_GIXT_721_MONOMER

273. MNXR62051_i, EC 1.7.2.1
   H2O + nitric oxide + ferricytochrome c <=> 2 H(+) + nitrite + a reduced c-type cytochrome  (intracellular)
   Genes: MetaCyc_GIXT_721_MONOMER

274. MNXR63083_i, EC 1.7.2.-
   3 H(+) + a reduced c-type cytochrome + nitric oxide <=> ferricytochrome c + hydroxylamine  (intracellular)

275. MNXR22557_i
   pyruvate + hydroxylamine <=> H2O + pyruvate oxime  (intracellular)

276. MNXR62049_i, EC 1.9.6.1
   nitrite + ferricytochrome <=> nitrate + ferrocytochrome  (intracellular)
   Genes: MetaCyc_GIXT_724_MONOMER or MetaCyc_GIXT_725_MONOMER or MetaCyc_GIXT_726_MONOMER or MetaCyc_GIXT_727_MONOMER or MetaCyc_GIXT_1792_MONOMER or MetaCyc_GIXT_1793_MONOMER or MetaCyc_GIXT_1794_MONOMER or MetaCyc_GIXT_1795_MONOMER

277. MNXR24220_i, EC 1.7.2.2
   7 H(+) + nitrite + 6 a reduced cytochrome c552 <=> 6 an oxidized cytochrome c552 + NH4(+) + 2 H2O  (intracellular)

278. RXN-13854
   NH4(+) + 2 H2O + 3 NAD(+) <=> nitrite + 3 NADH(2-) + 4 H(+)  (intracellular)
   Genes: MetaCyc_GIXT_721_MONOMER

279. MNXR22348_i
   NADH(2-) + H2O <=> (6S)-6beta-hydroxy-1,4,5,6-tetrahydronicotinamide adenine dinucleotide  (intracellular)

280. MNXR22349_i
   NADH(2-) + H2O <=> (6R)-6beta-hydroxy-1,4,5,6-tetrahydronicotinamide adenine dinucleotide  (intracellular)

281. L-Histidinol:NAD+ oxidoreductase (MNXR2968_i), EC 1.1.1.23
   3 H(+) + 2 NADH(2-) + L-histidine zwitterion <=> L-histidinol(1+) + H2O + 2 NAD(+)  (intracellular)
   Genes: MetaCyc_GIXT_3121_MONOMER

282. MNXR23954_i, EC 1.3.1.9
   H(+) + NADH(2-) + a trans hexadecenoyl-[acp] <=> a palmitoyl-[acp] + NAD(+)  (intracellular)

283. MNXR37887_i, EC 3.1.2.14
   H2O + a palmitoyl-[acp] <=> H(+) + palmitate + holo-[acyl-carrier protein]  (intracellular)

284. MNXR64009_i, EC 2.3.1.41
   a cis-delta17-C36:1-[acp] + a malonyl-[acp] <=> a cis-delta19-3-oxo-C38:1-[acp] + CO(2) + holo-[acyl-carrier protein]  (intracellular)
   Genes: MetaCyc_GIXT_755_MONOMER or MetaCyc_GIXT_756_MONOMER

285. MNXR64012_i, EC 1.1.1.100
   H(+) + a cis-delta19-3-oxo-C38:1-[acp] + NADPH <=> a cis-delta19-3-hydroxyC38:1-[acp] + NADP(+)  (intracellular)
   Genes: MetaCyc_GIXT_960_MONOMER or MetaCyc_GIXT_1602_MONOMER or MetaCyc_GIXT_2108_MONOMER